One subsystem of bin20.fa_assembly.RAST.mdl (vicru93/Community-scale-metabolic-modelling-in-AD), a genome-scale metabolic model of an organism or community that the file does not name: 6 reactions and 7 genes.
The model file names no subsystems; reactions are grouped by the subsystem or pathway that their identifiers have in BiGG, VMH, KEGG or MetaCyc, so a group may be only a fragment of its pathway.

1. [c0], EC 4.2.3.153
   2 Glyceraldehyde3-phosphate => 2 H2O + Phosphate + (4-formyl-2-furyl)methyl phosphate  (cytosol)
   Genes: bin20.fa_assembly.RAST.CDS.645

2. rxn47122_c0, EC 2.6.1.108
   L-Alanine + (4-formyl-2-furyl)methyl phosphate => Pyruvate + 2-methylamine-furan phosphate  (cytosol)

3. [c0], EC 2.7.4.31
   ATP + H+ + 2-methylamine-furan phosphate <=> ADP + 5-(aminomethyl)-3-furanmethanol diphosphate  (cytosol)
   Genes: bin20.fa_assembly.RAST.CDS.3185 and bin20.fa_assembly.RAST.CDS.3185_mRNA

4. [c0], EC 2.5.1.131
   (2S)-2-azaniumyl-5-{[2-(4-hydroxyphenyl)ethyl]amino}-5-oxopentanoate + 5-(aminomethyl)-3-furanmethanol diphosphate => PPi + H+ + (2S)-2-azaniumyl-5-{[2-(4-{[5-(azaniumylmethyl)furan-3-yl]methoxy}phenyl)ethyl]amino}-5-oxopentanoate  (cytosol)
   Genes: bin20.fa_assembly.RAST.CDS.3947 and bin20.fa_assembly.RAST.CDS.3947_mRNA

5. rxn42902_c0
   2 L-Glutamate + (2S)-2-azaniumyl-5-{[2-(4-{[5-(azaniumylmethyl)furan-3-yl]methoxy}phenyl)ethyl]amino}-5-oxopentanoate => 2 H2O + methanofuran b  (cytosol)

6. [c0], EC 6.3.4.24
   ATP + L-Glutamate + Tyramine => ADP + Phosphate + H+ + (2S)-2-azaniumyl-5-{[2-(4-hydroxyphenyl)ethyl]amino}-5-oxopentanoate  (cytosol)
   Genes: bin20.fa_assembly.RAST.CDS.3946_mRNA and bin20.fa_assembly.RAST.CDS.3946

Genes: bin20.fa_assembly.RAST.CDS.645, bin20.fa_assembly.RAST.CDS.3946_mRNA, bin20.fa_assembly.RAST.CDS.3946, bin20.fa_assembly.RAST.CDS.3185, bin20.fa_assembly.RAST.CDS.3185_mRNA, bin20.fa_assembly.RAST.CDS.3947, bin20.fa_assembly.RAST.CDS.3947_mRNA

Subsystem: methanofuran biosynthesis